1262880.0 (lanl/friendlyNets): Glycolysis / Gluconeogenesis
Organism: Eubacterium sp. CAG:156
11 reactions and 17 genes.
The model file names no subsystems; reactions are grouped by the subsystem or pathway that their identifiers have in BiGG, VMH, KEGG or MetaCyc, so a group may be only a fragment of its pathway.

1. D-Glyceraldehyde-3-phosphate:NAD+ oxidoreductase(phosphorylating) (rxn00781_c0), EC 1.2.1.12, 1.2.1.59
   NAD + Phosphate + Glyceraldehyde3-phosphate <=> 1,3-Bisphospho-D-glycerate + NADH + H+  (cytosol)
   Genes: CDA29952.1

2. ATP:3-phospho-D-glycerate 1-phosphotransferase (rxn01100_c0), EC 2.7.2.3
   3-Phosphoglycerate + ATP <=> ADP + 1,3-Bisphospho-D-glycerate  (cytosol)
   Genes: CDA29953.1

3. beta-D-Glucose 6-phosphate ketol-isomerase (rxn02380_c0), EC 5.3.1.9
   beta-D-Glucose 6-phosphate <=> D-fructose-6-phosphate  (cytosol)
   Genes: CDA29364.1

4. (S)-Lactate:NAD+ oxidoreductase (rxn00499_c0), EC 1.1.1.27
   NAD + L-Lactate <=> NADH + Pyruvate + H+  (cytosol)
   Genes: CDA28237.1

5. ATP:pyruvate 2-O-phosphotransferase (rxn00148_c0), EC 2.7.1.40
   ATP + Pyruvate => ADP + Phosphoenolpyruvate + H+  (cytosol)
   Genes: CDA29064.1

6. 2-phospho-D-glycerate hydro-lyase (phosphoenolpyruvate-forming) (rxn00459_c0), EC 4.2.1.11
   2-Phospho-D-glycerate <=> H2O + Phosphoenolpyruvate  (cytosol)
   Genes: CDA29957.1 or CDA29089.1

7. pyruvate:thiamin diphosphate acetaldehydetransferase (decarboxylating) (rxn00011_c0), EC 1.2.4.1, 2.2.1.6, 4.1.1.1
   Pyruvate + TPP + H+ => 2-Hydroxyethyl-ThPP + CO2  (cytosol)
   Genes: CDA28481.1 and CDA28262.1

8. pyruvate:ferredoxin 2-oxidoreductase (CoA-acetylating) (rxn13974_c0), EC 1.2.7.-, 1.2.7.1
   CoA + Pyruvate + 2 Oxidizedferredoxin => CO2 + Acetyl-CoA + H+ + 2 Reducedferredoxin  (cytosol)
   Genes: CDA28489.1 or CDA28491.1 or CDA28490.1 or CDA28488.1

9. D-glyceraldehyde-3-phosphate aldose-ketose-isomerase (rxn00747_c0), EC 5.3.1.1
   Glyceraldehyde3-phosphate <=> Glycerone-phosphate  (cytosol)
   Genes: CDA29954.1

10. 2-Phospho-D-glycerate 2,3-phosphomutase (rxn01106_c0), EC 5.4.2.1, 5.4.2.11, 5.4.2.12
   2-Phospho-D-glycerate <=> 3-Phosphoglycerate  (cytosol)
   Genes: CDA30059.1 or CDA29956.1

11. D-glucose 1-epimerase (rxn01171_c0), EC 5.1.3.3
   D-Glucose <=> beta-D-Glucose  (cytosol)
   Genes: CDA29577.1